One subsystem of bin35.mdl (vicru93/Community-scale-metabolic-modelling-in-AD), a genome-scale metabolic model of an organism or community that the file does not name: 3 reactions and 15 genes.
The model file names no subsystems; reactions are grouped by the subsystem or pathway that their identifiers have in BiGG, VMH, KEGG or MetaCyc, so a group may be only a fragment of its pathway.

reaction | equation | compartment | EC | gene rule | PMID
acetaldehyde:NAD+ oxidoreductase (CoA-acetylating) | NAD + CoA + Acetaldehyde <=> NADH + Acetyl-CoA + H+ | cytosol | 1.2.1.10 | bin35.fa_assembly.RAST.CDS.656 or (bin35.fa_assembly.RAST.CDS.656 and bin35.fa_assembly.RAST.CDS.50 and bin35.fa_assembly.RAST.CDS.1440 and bin35.fa_assembly.RAST.CDS.50_mRNA and bin35.fa_assembly.RAST.CDS.1440_mRNA) | -
(S)-3-hydroxyacyl-CoA:NAD+ oxidoreductase | NAD + 4 H+ + (3S)-3-Hydroxyadipyl-CoA <=> NADH + 3-Oxoadipyl-CoA | cytosol | 1.1.1.35, 1.1.1.157 | bin35.fa_assembly.RAST.CDS.283 | -
L-Phenylalanine:2-oxoglutarate aminotransferase | 2-Oxoglutarate + L-Phenylalanine <=> L-Glutamate + Phenylpyruvate | cytosol | 2.6.1.57, 2.6.1.1, 2.6.1.5, 2.6.1.58, 2.6.1.9 | (bin35.fa_assembly.RAST.CDS.1991 and bin35.fa_assembly.RAST.CDS.1886 and bin35.fa_assembly.RAST.CDS.357 and bin35.fa_assembly.RAST.CDS.1991_mRNA and bin35.fa_assembly.RAST.CDS.357_mRNA) or bin35.fa_assembly.RAST.CDS.1886 or (bin35.fa_assembly.RAST.CDS.333_mRNA and bin35.fa_assembly.RAST.CDS.970_mRNA and bin35.fa_assembly.RAST.CDS.333 and bin35.fa_assembly.RAST.CDS.970) | -

Subsystem: Phenylalanine metabolism